Cardiolipin Biosynthesis CL(18:1(11Z)/18:1(9Z)/18:1(9Z)/20:4(5Z,8Z,11Z,14Z)) (SMP0078816, PW079832)

Organism: Bos taurus
Category: Metabolic

Summary
Cardiolipin (CL) is an important component of the inner mitochondrial membrane where it constitutes about 20% of the total lipid composition. It is essential for the optimal function of numerous enzymes that are involved in mitochondrial energy metabolism. (Wikipedia) Cardiolipin biosynthesis occurs mainly in the mitochondria, but there also exists an alternative synthesis route for CDP-diacylglycerol that takes place in the endoplasmic reticulum. This second route may supplement this pathway. All membrane-localized enzymes are coloured dark green in the image. First, dihydroxyacetone phosphate (or glycerone phosphate) from glycolysis is used by the cytosolic enzyme glycerol-3-phosphate dehydrogenase [NAD(+)] to synthesize sn-glycerol 3-phosphate. Second, the mitochondrial outer membrane enzyme glycerol-3-phosphate acyltransferase esterifies an acyl-group to the sn-1 position of sn-glycerol 3-phosphate to form 1-acyl-sn-glycerol 3-phosphate (lysophosphatidic acid or LPA). Third, the enzyme 1-acyl-sn-glycerol-3-phosphate acyltransferase converts LPA into phosphatidic acid (PA or 1,2-diacyl-sn-glycerol 3-phosphate) by esterifying an acyl-group to the sn-2 position of the glycerol backbone. PA is then transferred to the inner mitochondrial membrane to continue cardiolipin synthesis. Fourth, magnesium-dependent phosphatidate cytidylyltransferase catalyzes the conversion of PA into CDP-diacylglycerol. Fifth, CDP-diacylglycerol--glycerol-3-phosphate 3-phosphatidyltransferase synthesizes phosphatidylglycerophosphate (PGP). Sixth, phosphatidylglycerophosphatase and protein-tyrosine phosphatase dephosphorylates PGP to form phosphatidylglycerol (PG). Last, cardiolipin synthase catalyzes the synthesis of cardiolipin by transferring a phosphatidyl group from a second CDP-diacylglycerol to PG. It requires a divalent metal cation cofactor.

Reactions and transport
1. NADH + Dihydroxyacetone phosphate + Hydrogen Ion => NAD + Glycerol 3-phosphate; enzyme: Glycerol-3-phosphate dehydrogenase [NAD(+)], cytoplasmic (GPD1)
2. Glycerol 3-phosphate + cis-Vaccenoyl-CoA => Coenzyme A + LPA(18:1(11Z)/0:0); enzyme: Dihydroxyacetone phosphate acyltransferase (GNPAT)
3. Oleoyl-CoA + LPA(18:1(11Z)/0:0) => Coenzyme A + PA(18:1(11Z)/18:1(9Z)); enzyme: 1-acyl-sn-glycerol-3-phosphate acyltransferase delta (AGPAT4)
4. Transport: PA(18:1(11Z)/18:1(9Z)) [Mitochondrial Outer Membrane] => PA(18:1(11Z)/18:1(9Z)) [Mitochondrial Inner Membrane]
5. Cytidine triphosphate + PA(18:1(11Z)/18:1(9Z)) => CDP-DG(18:1(11Z)/18:1(9Z)) + Pyrophosphate; enzyme: Phosphatidate cytidylyltransferase 2 (CDS2); EC 2.7.7.41
6. CDP-DG(18:1(11Z)/18:1(9Z)) + Glycerol 3-phosphate => Cytidine monophosphate + PGP(18:1(11Z)/18:1(9Z)); enzyme: CDP-diacylglycerol--glycerol-3-phosphate 3-phosphatidyltransferase, mitochondrial (PGS1); EC 2.7.8.5
7. PGP(18:1(11Z)/18:1(9Z)) + Water => PG(18:1(11Z)/18:1(9Z)) + Phosphate; enzyme: Protein tyrosine phosphatase, mitochondrial 1 (PTPMT1)
8. CDP-DG(18:1(9Z)/20:4(5Z,8Z,11Z,14Z)) + PG(18:1(11Z)/18:1(9Z)) => Cytidine monophosphate + CL(18:1(11Z)/18:1(9Z)/18:1(9Z)/20:4(5Z,8Z,11Z,14Z)); enzyme: CRLS1 protein (CRLS1)

Linked pathways
Glycolysis via Dihydroxyacetone phosphate

Proteins
Glycerol-3-phosphate dehydrogenase [NAD(+)], cytoplasmic (GPD1, Q5EA88); Phosphatidate cytidylyltransferase 2 (CDS2, A0JNC1); Dihydroxyacetone phosphate acyltransferase (GNPAT, A4IF87); CDP-diacylglycerol--glycerol-3-phosphate 3-phosphatidyltransferase, mitochondrial (PGS1, Q2KJ28); CRLS1 protein (CRLS1, A5PJS7); Protein tyrosine phosphatase, mitochondrial 1 (PTPMT1, Q2NKZ7); 1-acyl-sn-glycerol-3-phosphate acyltransferase delta (AGPAT4, Q5E9R2)

Metabolites
CDP-DG(18:1(11Z)/18:1(9Z)); CDP-DG(18:1(9Z)/20:4(5Z,8Z,11Z,14Z)); CL(18:1(11Z)/18:1(9Z)/18:1(9Z)/20:4(5Z,8Z,11Z,14Z)); Coenzyme A; Cytidine monophosphate; Cytidine triphosphate; Dihydroxyacetone phosphate; Glycerol 3-phosphate; Hydrogen Ion; LPA(18:1(11Z)/0:0); NAD; NADH; Oleoyl-CoA; PA(18:1(11Z)/18:1(9Z)); PG(18:1(11Z)/18:1(9Z)); PGP(18:1(11Z)/18:1(9Z)); Phosphate; Pyrophosphate; Water; cis-Vaccenoyl-CoA